A KEGG organism pathway
Organism: Thermaerobacter sp. PB12/4term (Prokaryotes > Bacteria > Clostridia > Thermaerobacter)
Projected from a reference pathway through KEGG orthologs, so not all of it need apply to this organism.

## Reaction sequence 1
Step 1: Acetyl-[acyl-carrier protein] + Malonyl-[acyl-carrier protein] => Acetoacetyl-[acp]. Acetyl-[acyl-carrier protein] + Malonyl-[acyl-carrier protein] <=> Acetoacetyl-[acp] + CO2 + Acyl-carrier protein (R04355, EC 2.3.1.179). Catalysed by 3-oxoacyl-[acyl-carrier-protein] synthase II: fabF (DYI95_004725).
Step 2: Acetoacetyl-[acp] => (3R)-3-Hydroxybutanoyl-[acyl-carrier protein]. (3R)-3-Hydroxybutanoyl-[acyl-carrier protein] + NADP+ <=> Acetoacetyl-[acp] + NADPH + H+ (R04533, EC 1.1.1.100). Catalysed by 3-oxoacyl-[acyl-carrier protein] reductase: DYI95_003650, fabG (DYI95_004715), DYI95_009055, DYI95_009100, DYI95_009270.
Step 3: (3R)-3-Hydroxybutanoyl-[acyl-carrier protein] => But-2-enoyl-[acyl-carrier protein]. (3R)-3-Hydroxybutanoyl-[acyl-carrier protein] <=> But-2-enoyl-[acyl-carrier protein] + H2O (R04428, EC 4.2.1.59). Catalysed by 3-hydroxyacyl-[acyl-carrier-protein] dehydratase: fabZ (DYI95_000720).
Step 4: But-2-enoyl-[acyl-carrier protein] => Butyryl-[acp]. Butyryl-[acp] + NAD+ <=> But-2-enoyl-[acyl-carrier protein] + NADH + H+ (R04429, EC 1.3.1.9). Catalysed by enoyl-[acyl-carrier protein] reductase I: DYI95_006505. Alternatively: Butyryl-[acp] + NADP+ <=> But-2-enoyl-[acyl-carrier protein] + NADPH + H+ (R04430, EC 1.3.1.10). Catalysed by enoyl-[acyl-carrier protein] reductase I: DYI95_006505.
Step 5: Butyryl-[acp] + Malonyl-[acyl-carrier protein] => 3-Oxohexanoyl-[acp]. Butyryl-[acp] + Malonyl-[acyl-carrier protein] <=> 3-Oxohexanoyl-[acp] + CO2 + Acyl-carrier protein (R04952, EC 2.3.1.179). Catalysed by 3-oxoacyl-[acyl-carrier-protein] synthase II: fabF.
Step 6: 3-Oxohexanoyl-[acp] => (3R)-3-Hydroxyhexanoyl-[acyl-carrier protein]. (3R)-3-Hydroxyhexanoyl-[acyl-carrier protein] + NADP+ <=> 3-Oxohexanoyl-[acp] + NADPH + H+ (R04953, EC 1.1.1.100). Catalysed by 3-oxoacyl-[acyl-carrier protein] reductase: DYI95_003650, fabG, DYI95_009055, DYI95_009100, DYI95_009270.
Step 7: (3R)-3-Hydroxyhexanoyl-[acyl-carrier protein] => trans-Hex-2-enoyl-[acp]. (3R)-3-Hydroxyhexanoyl-[acyl-carrier protein] <=> trans-Hex-2-enoyl-[acp] + H2O (R04954, EC 4.2.1.59). Catalysed by 3-hydroxyacyl-[acyl-carrier-protein] dehydratase: fabZ.
Step 8: trans-Hex-2-enoyl-[acp] => Hexanoyl-[acp]. Hexanoyl-[acp] + NAD+ <=> trans-Hex-2-enoyl-[acp] + NADH + H+ (R04955, EC 1.3.1.9). Catalysed by enoyl-[acyl-carrier protein] reductase I: DYI95_006505. Alternatively: Hexanoyl-[acp] + NADP+ <=> trans-Hex-2-enoyl-[acp] + NADPH + H+ (R04956, EC 1.3.1.10). Catalysed by enoyl-[acyl-carrier protein] reductase I: DYI95_006505.
Step 9: Hexanoyl-[acp] + Malonyl-[acyl-carrier protein] => 3-Oxooctanoyl-[acp]. Hexanoyl-[acp] + Malonyl-[acyl-carrier protein] <=> 3-Oxooctanoyl-[acp] + CO2 + Acyl-carrier protein (R04957, EC 2.3.1.179). Catalysed by 3-oxoacyl-[acyl-carrier-protein] synthase II: fabF.
Step 10: 3-Oxooctanoyl-[acp] => (3R)-3-Hydroxyoctanoyl-[acyl-carrier protein]. (3R)-3-Hydroxyoctanoyl-[acyl-carrier protein] + NADP+ <=> 3-Oxooctanoyl-[acp] + NADPH + H+ (R04536, EC 1.1.1.100). Catalysed by 3-oxoacyl-[acyl-carrier protein] reductase: DYI95_003650, fabG, DYI95_009055, DYI95_009100, DYI95_009270.
Step 11: (3R)-3-Hydroxyoctanoyl-[acyl-carrier protein] => trans-Oct-2-enoyl-[acp]. (3R)-3-Hydroxyoctanoyl-[acyl-carrier protein] <=> trans-Oct-2-enoyl-[acp] + H2O (R04537, EC 4.2.1.59). Catalysed by 3-hydroxyacyl-[acyl-carrier-protein] dehydratase: fabZ.
Step 12: trans-Oct-2-enoyl-[acp] => Octanoyl-[acp]. Octanoyl-[acp] + NAD+ <=> trans-Oct-2-enoyl-[acp] + NADH + H+ (R04958, EC 1.3.1.9). Catalysed by enoyl-[acyl-carrier protein] reductase I: DYI95_006505. Alternatively: Octanoyl-[acp] + NADP+ <=> trans-Oct-2-enoyl-[acp] + NADPH + H+ (R04959, EC 1.3.1.10). Catalysed by enoyl-[acyl-carrier protein] reductase I: DYI95_006505.
Step 13: Octanoyl-[acp] + Malonyl-[acyl-carrier protein] => 3-Oxodecanoyl-[acp]. Octanoyl-[acp] + Malonyl-[acyl-carrier protein] <=> 3-Oxodecanoyl-[acp] + CO2 + Acyl-carrier protein (R04960, EC 2.3.1.179). Catalysed by 3-oxoacyl-[acyl-carrier-protein] synthase II: fabF.
Step 14: 3-Oxodecanoyl-[acp] => (3R)-3-Hydroxydecanoyl-[acyl-carrier protein]. (3R)-3-Hydroxydecanoyl-[acyl-carrier protein] + NADP+ <=> 3-Oxodecanoyl-[acp] + NADPH (R04534, EC 1.1.1.100). Catalysed by 3-oxoacyl-[acyl-carrier protein] reductase: DYI95_003650, fabG, DYI95_009055, DYI95_009100, DYI95_009270.
Step 15: (3R)-3-Hydroxydecanoyl-[acyl-carrier protein] => trans-Dec-2-enoyl-[acp]. (3R)-3-Hydroxydecanoyl-[acyl-carrier protein] <=> trans-Dec-2-enoyl-[acp] + H2O (R04535, EC 4.2.1.59). Catalysed by 3-hydroxyacyl-[acyl-carrier-protein] dehydratase: fabZ.
Step 16: trans-Dec-2-enoyl-[acp] => Decanoyl-[acp]. Decanoyl-[acp] + NAD+ <=> trans-Dec-2-enoyl-[acp] + NADH + H+ (R04961, EC 1.3.1.9). Catalysed by enoyl-[acyl-carrier protein] reductase I: DYI95_006505. Alternatively: Decanoyl-[acp] + NADP+ <=> trans-Dec-2-enoyl-[acp] + NADPH + H+ (R04962, EC 1.3.1.10). Catalysed by enoyl-[acyl-carrier protein] reductase I: DYI95_006505.
Step 17: Decanoyl-[acp] + Malonyl-[acyl-carrier protein] => 3-Oxododecanoyl-[acp]. Decanoyl-[acp] + Malonyl-[acyl-carrier protein] <=> 3-Oxododecanoyl-[acp] + CO2 + Acyl-carrier protein (R04963, EC 2.3.1.179). Catalysed by 3-oxoacyl-[acyl-carrier-protein] synthase II: fabF.
Step 18: 3-Oxododecanoyl-[acp] => (3R)-3-Hydroxydodecanoyl-[acyl-carrier protein]. (3R)-3-Hydroxydodecanoyl-[acyl-carrier protein] + NADP+ <=> 3-Oxododecanoyl-[acp] + NADPH + H+ (R04964, EC 1.1.1.100). Catalysed by 3-oxoacyl-[acyl-carrier protein] reductase: DYI95_003650, fabG, DYI95_009055, DYI95_009100, DYI95_009270.
Step 19: (3R)-3-Hydroxydodecanoyl-[acyl-carrier protein] => trans-Dodec-2-enoyl-[acp]. (3R)-3-Hydroxydodecanoyl-[acyl-carrier protein] <=> trans-Dodec-2-enoyl-[acp] + H2O (R04965, EC 4.2.1.59). Catalysed by 3-hydroxyacyl-[acyl-carrier-protein] dehydratase: fabZ.
Step 20: trans-Dodec-2-enoyl-[acp] => Dodecanoyl-[acyl-carrier protein]. Dodecanoyl-[acyl-carrier protein] + NAD+ <=> trans-Dodec-2-enoyl-[acp] + NADH + H+ (R04724, EC 1.3.1.9). Catalysed by enoyl-[acyl-carrier protein] reductase I: DYI95_006505. Alternatively: Dodecanoyl-[acyl-carrier protein] + NADP+ <=> trans-Dodec-2-enoyl-[acp] + NADPH + H+ (R04725, EC 1.3.1.10). Catalysed by enoyl-[acyl-carrier protein] reductase I: DYI95_006505.
Step 21: Dodecanoyl-[acyl-carrier protein] + Malonyl-[acyl-carrier protein] => 3-Oxotetradecanoyl-[acp]. Dodecanoyl-[acyl-carrier protein] + Malonyl-[acyl-carrier protein] <=> 3-Oxotetradecanoyl-[acp] + CO2 + Acyl-carrier protein (R04726, EC 2.3.1.179). Catalysed by 3-oxoacyl-[acyl-carrier-protein] synthase II: fabF.
Step 22: 3-Oxotetradecanoyl-[acp] => (3R)-3-Hydroxytetradecanoyl-[acyl-carrier protein]. (3R)-3-Hydroxytetradecanoyl-[acyl-carrier protein] + NADP+ <=> 3-Oxotetradecanoyl-[acp] + NADPH + H+ (R04566, EC 1.1.1.100). Catalysed by 3-oxoacyl-[acyl-carrier protein] reductase: DYI95_003650, fabG, DYI95_009055, DYI95_009100, DYI95_009270.
Step 23: (3R)-3-Hydroxytetradecanoyl-[acyl-carrier protein] => trans-Tetradec-2-enoyl-[acp]. (3R)-3-Hydroxytetradecanoyl-[acyl-carrier protein] <=> trans-Tetradec-2-enoyl-[acp] + H2O (R04568, EC 4.2.1.59). Catalysed by 3-hydroxyacyl-[acyl-carrier-protein] dehydratase: fabZ.
Step 24: trans-Tetradec-2-enoyl-[acp] => Tetradecanoyl-[acp]. Tetradecanoyl-[acp] + NAD+ <=> trans-Tetradec-2-enoyl-[acp] + NADH + H+ (R04966, EC 1.3.1.9). Catalysed by enoyl-[acyl-carrier protein] reductase I: DYI95_006505. Alternatively: Tetradecanoyl-[acp] + NADP+ <=> trans-Tetradec-2-enoyl-[acp] + NADPH + H+ (R04967, EC 1.3.1.10). Catalysed by enoyl-[acyl-carrier protein] reductase I: DYI95_006505.
Step 25: Tetradecanoyl-[acp] + Malonyl-[acyl-carrier protein] => 3-Oxohexadecanoyl-[acp]. Tetradecanoyl-[acp] + Malonyl-[acyl-carrier protein] <=> 3-Oxohexadecanoyl-[acp] + CO2 + Acyl-carrier protein (R04968, EC 2.3.1.179). Catalysed by 3-oxoacyl-[acyl-carrier-protein] synthase II: fabF.
Step 26: 3-Oxohexadecanoyl-[acp] => (3R)-3-Hydroxypalmitoyl-[acyl-carrier protein]. (3R)-3-Hydroxypalmitoyl-[acyl-carrier protein] + NADP+ <=> 3-Oxohexadecanoyl-[acp] + NADPH + H+ (R04543, EC 1.1.1.100). Catalysed by 3-oxoacyl-[acyl-carrier protein] reductase: DYI95_003650, fabG, DYI95_009055, DYI95_009100, DYI95_009270.
Step 27: (3R)-3-Hydroxypalmitoyl-[acyl-carrier protein] => trans-Hexadec-2-enoyl-[acp]. (3R)-3-Hydroxypalmitoyl-[acyl-carrier protein] <=> trans-Hexadec-2-enoyl-[acp] + H2O (R04544, EC 4.2.1.59). Catalysed by 3-hydroxyacyl-[acyl-carrier-protein] dehydratase: fabZ.
Step 28: trans-Hexadec-2-enoyl-[acp] => Hexadecanoyl-[acp]. Hexadecanoyl-[acp] + NAD+ <=> trans-Hexadec-2-enoyl-[acp] + NADH + H+ (R04969, EC 1.3.1.9). Catalysed by enoyl-[acyl-carrier protein] reductase I: DYI95_006505. Alternatively: Hexadecanoyl-[acp] + NADP+ <=> trans-Hexadec-2-enoyl-[acp] + NADPH + H+ (R04970, EC 1.3.1.10). Catalysed by enoyl-[acyl-carrier protein] reductase I: DYI95_006505.

## Reaction sequence 2
Step 1: Palmitoyl-CoA => trans-Hexadec-2-enoyl-CoA. Palmitoyl-CoA + FAD <=> trans-Hexadec-2-enoyl-CoA + FADH2 (R01279, EC 1.3.8.7). Catalysed by acyl-CoA dehydrogenase: DYI95_006605, DYI95_009115, DYI95_009300.
Step 2: trans-Hexadec-2-enoyl-CoA <=> (S)-3-Hydroxyhexadecanoyl-CoA. (S)-3-Hydroxyhexadecanoyl-CoA <=> trans-Hexadec-2-enoyl-CoA + H2O (R04738, EC 4.2.1.17). Catalysed by enoyl-CoA hydratase: DYI95_007015.
Step 3: (S)-3-Hydroxyhexadecanoyl-CoA <=> 3-Oxopalmitoyl-CoA. (S)-3-Hydroxyhexadecanoyl-CoA + NAD+ <=> 3-Oxopalmitoyl-CoA + NADH + H+ (R04737, EC 1.1.1.35). Catalysed by 3-hydroxyacyl-CoA dehydrogenase: DYI95_004470.
Step 4: 3-Oxopalmitoyl-CoA <=> Tetradecanoyl-CoA + Acetyl-CoA. Tetradecanoyl-CoA + Acetyl-CoA <=> CoA + 3-Oxopalmitoyl-CoA (R03991, EC 2.3.1.16). Catalysed by acetyl-CoA acyltransferase: DYI95_001730, DYI95_004475.
Step 5: Tetradecanoyl-CoA => trans-Tetradec-2-enoyl-CoA. Tetradecanoyl-CoA + FAD <=> trans-Tetradec-2-enoyl-CoA + FADH2 (R03990, EC 1.3.8.7). Catalysed by acyl-CoA dehydrogenase: DYI95_006605, DYI95_009115, DYI95_009300.
Step 6: trans-Tetradec-2-enoyl-CoA <=> (S)-3-Hydroxytetradecanoyl-CoA. (S)-3-Hydroxytetradecanoyl-CoA <=> trans-Tetradec-2-enoyl-CoA + H2O (R04740, EC 4.2.1.17). Catalysed by enoyl-CoA hydratase: DYI95_007015.
Step 7: (S)-3-Hydroxytetradecanoyl-CoA <=> 3-Oxotetradecanoyl-CoA. (S)-3-Hydroxytetradecanoyl-CoA + NAD+ <=> 3-Oxotetradecanoyl-CoA + NADH (R04739, EC 1.1.1.35). Catalysed by 3-hydroxyacyl-CoA dehydrogenase: DYI95_004470.
Step 8: 3-Oxotetradecanoyl-CoA <=> Lauroyl-CoA + Acetyl-CoA. Lauroyl-CoA + Acetyl-CoA <=> CoA + 3-Oxotetradecanoyl-CoA (R03858, EC 2.3.1.16). Catalysed by acetyl-CoA acyltransferase: DYI95_001730, DYI95_004475.
Step 9: Lauroyl-CoA => 2-trans-Dodecenoyl-CoA. Lauroyl-CoA + FAD <=> 2-trans-Dodecenoyl-CoA + FADH2 (R03857, EC 1.3.8.7). Catalysed by acyl-CoA dehydrogenase: DYI95_006605, DYI95_009115, DYI95_009300.
Step 10: 2-trans-Dodecenoyl-CoA <=> (S)-3-Hydroxydodecanoyl-CoA. (S)-3-Hydroxydodecanoyl-CoA <=> 2-trans-Dodecenoyl-CoA + H2O (R04170, EC 4.2.1.17). Catalysed by enoyl-CoA hydratase: DYI95_007015.
Step 11: (S)-3-Hydroxydodecanoyl-CoA <=> 3-Oxododecanoyl-CoA. (S)-3-Hydroxydodecanoyl-CoA + NAD+ <=> 3-Oxododecanoyl-CoA + NADH + H+ (R04741, EC 1.1.1.35). Catalysed by 3-hydroxyacyl-CoA dehydrogenase: DYI95_004470.
Step 12: 3-Oxododecanoyl-CoA <=> Decanoyl-CoA + Acetyl-CoA. Decanoyl-CoA + Acetyl-CoA <=> CoA + 3-Oxododecanoyl-CoA (R04742, EC 2.3.1.16). Catalysed by acetyl-CoA acyltransferase: DYI95_001730, DYI95_004475.
Step 13: Decanoyl-CoA => trans-Dec-2-enoyl-CoA. Decanoyl-CoA + FAD <=> trans-Dec-2-enoyl-CoA + FADH2 (R04754, EC 1.3.8.7). Catalysed by acyl-CoA dehydrogenase: DYI95_006605, DYI95_009115, DYI95_009300.
Step 14: trans-Dec-2-enoyl-CoA <=> (S)-Hydroxydecanoyl-CoA. (S)-Hydroxydecanoyl-CoA <=> trans-Dec-2-enoyl-CoA + H2O (R04744, EC 4.2.1.17). Catalysed by enoyl-CoA hydratase: DYI95_007015.
Step 15: (S)-Hydroxydecanoyl-CoA <=> 3-Oxodecanoyl-CoA. (S)-Hydroxydecanoyl-CoA + NAD+ <=> 3-Oxodecanoyl-CoA + NADH + H+ (R04743, EC 1.1.1.35). Catalysed by 3-hydroxyacyl-CoA dehydrogenase: DYI95_004470.
Step 16: 3-Oxodecanoyl-CoA <=> Octanoyl-CoA + Acetyl-CoA. Octanoyl-CoA + Acetyl-CoA <=> CoA + 3-Oxodecanoyl-CoA (R03778, EC 2.3.1.16). Catalysed by acetyl-CoA acyltransferase: DYI95_001730, DYI95_004475.
Step 17: Octanoyl-CoA => trans-Oct-2-enoyl-CoA. Octanoyl-CoA + FAD <=> trans-Oct-2-enoyl-CoA + FADH2 (R03777, EC 1.3.8.7). Catalysed by acyl-CoA dehydrogenase: DYI95_006605, DYI95_009115, DYI95_009300.
Step 18: trans-Oct-2-enoyl-CoA <=> (S)-3-Hydroxyoctanoyl-CoA. (S)-3-Hydroxyoctanoyl-CoA <=> trans-Oct-2-enoyl-CoA + H2O (R04746, EC 4.2.1.17). Catalysed by enoyl-CoA hydratase: DYI95_007015.
Step 19: (S)-3-Hydroxyoctanoyl-CoA <=> 3-Oxooctanoyl-CoA. (S)-3-Hydroxyoctanoyl-CoA + NAD+ <=> 3-Oxooctanoyl-CoA + NADH + H+ (R04745, EC 1.1.1.35). Catalysed by 3-hydroxyacyl-CoA dehydrogenase: DYI95_004470.
Step 20: 3-Oxooctanoyl-CoA <=> Hexanoyl-CoA + Acetyl-CoA. Hexanoyl-CoA + Acetyl-CoA <=> CoA + 3-Oxooctanoyl-CoA (R04747, EC 2.3.1.16). Catalysed by acetyl-CoA acyltransferase: DYI95_001730, DYI95_004475.
Step 21: Hexanoyl-CoA => trans-Hex-2-enoyl-CoA. Hexanoyl-CoA + FAD <=> trans-Hex-2-enoyl-CoA + FADH2 (R04751, EC 1.3.8.1, 1.3.8.7). Catalysed by butyryl-CoA dehydrogenase: DYI95_006245; acyl-CoA dehydrogenase: DYI95_006605, DYI95_009115, DYI95_009300.
Step 22: trans-Hex-2-enoyl-CoA <=> (S)-Hydroxyhexanoyl-CoA. (S)-Hydroxyhexanoyl-CoA <=> trans-Hex-2-enoyl-CoA + H2O (R04749, EC 4.2.1.17). Catalysed by enoyl-CoA hydratase: DYI95_007015.
Step 23: (S)-Hydroxyhexanoyl-CoA <=> 3-Oxohexanoyl-CoA. (S)-Hydroxyhexanoyl-CoA + NAD+ <=> 3-Oxohexanoyl-CoA + NADH + H+ (R04748, EC 1.1.1.35). Catalysed by 3-hydroxyacyl-CoA dehydrogenase: DYI95_004470.
Step 24: 3-Oxohexanoyl-CoA <=> Butanoyl-CoA + Acetyl-CoA. Acetyl-CoA + Butanoyl-CoA <=> CoA + 3-Oxohexanoyl-CoA (R01177, EC 2.3.1.16, 2.3.1.9). Catalysed by acetyl-CoA C-acetyltransferase: DYI95_001205, DYI95_009140; acetyl-CoA acyltransferase: DYI95_001730, DYI95_004475.
Step 25: Butanoyl-CoA <=> Crotonoyl-CoA. Butanoyl-CoA + FAD <=> FADH2 + Crotonoyl-CoA (R01175, EC 1.3.8.1, 1.3.8.7). Catalysed by butyryl-CoA dehydrogenase: DYI95_006245; acyl-CoA dehydrogenase: DYI95_006605, DYI95_009115, DYI95_009300.
Step 26: Crotonoyl-CoA <=> (S)-3-Hydroxybutanoyl-CoA. (S)-3-Hydroxybutanoyl-CoA <=> Crotonoyl-CoA + H2O (R03026, EC 4.2.1.17). Catalysed by enoyl-CoA hydratase: DYI95_007015.
Step 27: (S)-3-Hydroxybutanoyl-CoA <=> Acetoacetyl-CoA. (S)-3-Hydroxybutanoyl-CoA + NAD+ <=> Acetoacetyl-CoA + NADH + H+ (R01975, EC 1.1.1.35). Catalysed by 3-hydroxyacyl-CoA dehydrogenase: DYI95_004470.
Step 28: Acetoacetyl-CoA <=> Acetyl-CoA. 2 Acetyl-CoA <=> CoA + Acetoacetyl-CoA (R00238, EC 2.3.1.16, 2.3.1.9). Catalysed by acetyl-CoA C-acetyltransferase: DYI95_001205, DYI95_009140; acetyl-CoA acyltransferase: DYI95_001730, DYI95_004475.

## Reaction sequence 3 (genes listed for only part of it)
Step 1: Acetyl-CoA => Malonyl-CoA. ATP + Acetyl-CoA + HCO3- <=> ADP + Orthophosphate + Malonyl-CoA (R00742, EC 6.4.1.2). Catalysed by acetyl-CoA carboxylase, biotin carboxylase subunit: accC (DYI95_011310); acetyl-CoA carboxylase biotin carboxyl carrier protein: DYI95_006920.
Step 2: Malonyl-CoA => Malonyl-[acyl-carrier protein]. Malonyl-CoA + Acyl-carrier protein <=> CoA + Malonyl-[acyl-carrier protein] (R01626, EC 2.3.1.39). Catalysed by [acyl-carrier-protein] S-malonyltransferase: fabD (DYI95_004710).
Step 3: From the substrate of step 1: Acetyl-CoA => Acetyl-[acyl-carrier protein]. Reaction R01624. No gene is listed for this step.
Step 4: Acetyl-[acyl-carrier protein] + Malonyl-[acyl-carrier protein] => Acetoacetyl-[acp]. Reaction R04355 (fabF), as in step 1 of reaction sequence 1.
  Alternative to steps 3-4: Acetyl-CoA + Malonyl-[acyl-carrier protein] => Acetoacetyl-[acp]. Acetyl-CoA + Malonyl-[acyl-carrier protein] <=> Acetoacetyl-[acp] + CoA + CO2 (R10707, EC 2.3.1.180). Catalysed by 3-oxoacyl-[acyl-carrier-protein] synthase III: DYI95_004705.

## Further reactions
  Hexadecanoic acid => Palmitoyl-CoA. ATP + Hexadecanoic acid + CoA <=> AMP + Palmitoyl-CoA + Diphosphate (R01280, EC 6.2.1.3). Catalysed by long-chain-fatty-acid---CoA ligase: DYI95_002145, DYI95_006675, DYI95_009085, DYI95_009135.
  Hexadecanoyl-[acp] => 3-Oxostearoyl-[acp]. Hexadecanoyl-[acp] + Malonyl-[acyl-carrier protein] <=> 3-Oxostearoyl-[acp] + Acyl-carrier protein + CO2 (R07762, EC 2.3.1.179). Catalysed by 3-oxoacyl-[acyl-carrier-protein] synthase II: fabF.
  3-Oxostearoyl-[acp] => (3R)-3-Hydroxyoctadecanoyl-[acyl-carrier protein]. 3-Oxostearoyl-[acp] + NADPH + H+ <=> (3R)-3-Hydroxyoctadecanoyl-[acyl-carrier protein] + NADP+ (R07763, EC 1.1.1.100). Catalysed by 3-oxoacyl-[acyl-carrier protein] reductase: DYI95_003650, fabG, DYI95_009055, DYI95_009100, DYI95_009270.
  (3R)-3-Hydroxyoctadecanoyl-[acyl-carrier protein] => (2E)-Octadecenoyl-[acp]. (3R)-3-Hydroxyoctadecanoyl-[acyl-carrier protein] <=> (2E)-Octadecenoyl-[acp] + H2O (R07764, EC 2.3.1.-, 4.2.1.-). Catalysed by 3-hydroxyacyl-[acyl-carrier-protein] dehydratase: fabZ.
  (2E)-Octadecenoyl-[acp] => Octadecanoyl-[acyl-carrier protein]. (2E)-Octadecenoyl-[acp] + NADH + H+ <=> Octadecanoyl-[acyl-carrier protein] + NAD+ (R07765, EC 1.3.1.9). Catalysed by enoyl-[acyl-carrier protein] reductase I: DYI95_006505.

Name of this pathway: Fatty acid metabolism - Thermaerobacter sp. PB12/4term
KEGG pathway thep01212
Class: Pathway map

## Modules complete in this genome
  beta-Oxidation, acyl-CoA synthesis (M00086)
  Fatty acid biosynthesis, elongation (M00083)
  beta-Oxidation (M00087)
